31971.0 (lanl/friendlyNets): Transport
Organism: Amedibacillus dolichus
93 reactions and 111 genes.
The model file names no subsystems; reactions are grouped by the subsystem or pathway that their identifiers have in BiGG, VMH, KEGG or MetaCyc, so a group may be only a fragment of its pathway.

1. L-methionine R-oxide transport via ABC system (rxn05614_c0)
   L-methionine R-oxide [extracellular space] + H2O [cytosol] + ATP [cytosol] => L-methionine R-oxide [cytosol] + ADP [cytosol] + Phosphate [cytosol] + H+ [cytosol]
   Genes: WP_022420345.1 and WP_004800574.1

2. Lead (Pb+2) ABC transporter (rxn10344_c0)
   Pb [cytosol] + H2O [cytosol] + ATP [cytosol] => Pb [extracellular space] + ADP [cytosol] + Phosphate [cytosol] + H+ [cytosol]
   Genes: WP_118365748.1 or WP_004799063.1

3. oligopeptide-transporting ATPase (rxn05542_c0), EC 3.6.3.23, 3.A.1.5.-
   L-alanylglycine [extracellular space] + H2O [cytosol] + ATP [cytosol] => L-alanylglycine [cytosol] + ADP [cytosol] + Phosphate [cytosol] + H+ [cytosol]
   Genes: WP_118365703.1

4. Dipeptide transport via ABC system (ala-thr) (rxn05545_c0), EC 3.A.1.5.-
   ala-L-Thr-L [extracellular space] + H2O [cytosol] + ATP [cytosol] => ala-L-Thr-L [cytosol] + ADP [cytosol] + Phosphate [cytosol] + H+ [cytosol]
   Genes: WP_118365703.1

5. Dipeptide transport via ABC system (ala-glu) (rxn05541_c0), EC 3.A.1.5.-
   ala-L-glu-L [extracellular space] + H2O [cytosol] + ATP [cytosol] => ala-L-glu-L [cytosol] + ADP [cytosol] + Phosphate [cytosol] + H+ [cytosol]
   Genes: WP_118365703.1

6. salicin transport via PEP:Pyr PTS (rxn05647_c0)
   Salicin [extracellular space] + Phosphoenolpyruvate [cytosol] <=> Salicin-6P [cytosol] + Pyruvate [cytosol]
   Genes: WP_118365704.1 and WP_118365755.1

7. D-glucosamine transport via PEP:Pyr PTS (rxn05569_c0)
   GLUM [extracellular space] + Phosphoenolpyruvate [cytosol] <=> D-Glucosamine phosphate [cytosol] + Pyruvate [cytosol]
   Genes: WP_118365704.1

8. D-fructose transport via PEP:Pyr PTS (rxn05560_c0)
   D-Fructose [extracellular space] + Phosphoenolpyruvate [cytosol] <=> D-fructose-1-phosphate [cytosol] + Pyruvate [cytosol]
   Genes: WP_118365704.1

9. mannitol transport via PEP:Pyr PTS (rxn05617_c0)
   D-Mannitol [extracellular space] + Phosphoenolpyruvate [cytosol] <=> D-mannitol-1-phosphate [cytosol] + Pyruvate [cytosol]
   Genes: WP_118365704.1

10. maltose transport via PEP:Pyr PTS (rxn05607_c0)
   Maltose [extracellular space] + Phosphoenolpyruvate [cytosol] <=> maltose-6-phosphate [cytosol] + Pyruvate [cytosol]
   Genes: WP_220451863.1 or WP_022420890.1 or WP_118365704.1 or WP_220451863.1 or WP_022420890.1

11. sucrose transport via PEP:Pyr PTS (rxn05655_c0)
   Sucrose [extracellular space] + Phosphoenolpyruvate [cytosol] <=> 6-Phosphosucrose [cytosol] + Pyruvate [cytosol]
   Genes: (WP_118365899.1 and WP_118365899.1 and WP_118365704.1) or WP_118365899.1

12. Galactitol transport via PEP:Pyr PTS (rxn05567_c0)
   Dulcose [extracellular space] + Phosphoenolpyruvate [cytosol] <=> Galactitol 1-phosphate [cytosol] + Pyruvate [cytosol]
   Genes: WP_259335184.1 and WP_118365704.1

13. N-Acetyl-D-glucosamine transport via PEP:Pyr PTS (rxn05485_c0)
   N-Acetyl-D-glucosamine [extracellular space] + Phosphoenolpyruvate [cytosol] <=> Pyruvate [cytosol] + N-Acetyl-D-glucosamine 6-phosphate [cytosol]
   Genes: WP_118365704.1

14. arbutin transport via PEP:Pyr PTS (rxn05501_c0)
   Ursin [extracellular space] + Phosphoenolpyruvate [cytosol] <=> Arbutin-6P [cytosol] + Pyruvate [cytosol]
   Genes: WP_118365704.1 and WP_118365755.1

15. D-sorbitol transport via PEP:Pyr PTS (periplasm) (rxn09242_c0)
   Sorbitol [extracellular space] + Phosphoenolpyruvate [cytosol] <=> Sorbitol 6-phosphate [cytosol] + Pyruvate [cytosol]
   Genes: WP_118365704.1

16. D-mannose transport via PEP:Pyr PTS (rxn05610_c0)
   D-Mannose [extracellular space] + Phosphoenolpyruvate [cytosol] <=> D-mannose-6-phosphate [cytosol] + Pyruvate [cytosol]
   Genes: WP_022420481.1 or WP_118365239.1 or WP_022420858.1 or WP_259335186.1 or WP_004798584.1 or WP_004797930.1 or WP_004797941.1 or WP_022419725.1 or WP_220451841.1 or WP_022419791.1 or WP_004798513.1 or WP_118365150.1 or WP_004799937.1 or WP_022420058.1 or WP_022420482.1 or WP_118365749.1 or WP_118365881.1 or WP_004798511.1 or WP_022420485.1 or WP_118365881.1 or WP_004798511.1 or (WP_118365704.1 and (WP_004797930.1 or WP_118365238.1 or WP_004800701.1 or WP_220451841.1 or WP_004798513.1))

17. D-glucose transport via PEP:Pyr PTS (rxn05226_c0)
   D-Glucose [extracellular space] + Phosphoenolpyruvate [cytosol] <=> Pyruvate [cytosol] + D-glucose-6-phosphate [cytosol]
   Genes: WP_259335182.1 or WP_022420801.1 or WP_259335231.1 or WP_259335183.1 or WP_118365704.1 or WP_220451863.1 or WP_022420890.1 or WP_220451863.1 or WP_022420890.1 or WP_118365756.1 or WP_004800853.1

18. trehalose transport via PEP:Pyr PTS (rxn02005_c0)
   TRHL [extracellular space] + Phosphoenolpyruvate [cytosol] <=> Trehalose 6-phosphate [cytosol] + Pyruvate [cytosol]
   Genes: WP_118365704.1

19. cellobiose transport via PEP:Pyr PTS (rxn05518_c0)
   CELB [extracellular space] + Phosphoenolpyruvate [cytosol] <=> Pyruvate [cytosol] + cellobiose 6-phoshate [cytosol]
   Genes: WP_118365488.1 or WP_022420281.1 or WP_220451864.1 or WP_004800977.1 or WP_118365916.1 or WP_004798755.1 or WP_022419891.1 or WP_118365248.1 or WP_004798650.1 or WP_022419889.1 or WP_004798449.1 or WP_022420575.1 or WP_118365947.1 or WP_118365850.1 or WP_259335227.1 or WP_259335239.1 or WP_022420217.1 or WP_022420787.1 or WP_022420282.1 or WP_022420573.1

20. Cadmium-translocating P-type ATPase (rxn05516_c0), EC 3.6.3.3, 3.6.3.46, 3.A.3.-.-
   Cd2+ [cytosol] + H2O [cytosol] + ATP [cytosol] => Cd2+ [extracellular space] + ADP [cytosol] + Phosphate [cytosol] + H+ [cytosol]
   Genes: WP_118365748.1 or WP_004799063.1

21. Cob(1)alamin transport via ABC system (periplasm) (rxn08192_c0), EC 3.6.3.33
   Cbl [extracellular space] + H2O [cytosol] + ATP [cytosol] => Cbl [cytosol] + ADP [cytosol] + Phosphate [cytosol] + H+ [cytosol]
   Genes: WP_118365709.1

22. ATP phosphohydrolase (glycerol-3-phosphate-importing) (rxn05158_c0), EC 3.6.3.20, 7.6.2.j
   Glycerol-3-phosphate [extracellular space] + H2O [cytosol] + ATP [cytosol] => ADP [cytosol] + Phosphate [cytosol] + H+ [cytosol] + Glycerol-3-phosphate [cytosol]
   Genes: WP_259335161.1

23. calcium transport in/out via proton antiporter (rxn05514_c0), EC 2.A.19.-.-
   Ca2+ [cytosol] + H+ [extracellular space] <=> Ca2+ [extracellular space] + H+ [cytosol]
   Genes: WP_182456175.1

24. nonpolar-amino-acid-transporting ATPase (rxn05161_c0), EC 3.6.3.22
   L-Leucine [extracellular space] + H2O [cytosol] + ATP [cytosol] => L-Leucine [cytosol] + ADP [cytosol] + Phosphate [cytosol] + H+ [cytosol]
   Genes: WP_118365793.1 or WP_004798352.1 or WP_004798351.1

25. chromate transport out via proton antiport (rxn05526_c0), EC 2.A.51.-.-
   chromate [cytosol] + H+ [extracellular space] <=> chromate [extracellular space] + H+ [cytosol]
   Genes: WP_259335162.1 or WP_118365780.1 or WP_004800419.1

26. oligopeptide-transporting ATPase (rxn05539_c0), EC 3.6.3.23, 3.A.1.5.-
   Cys-Gly [extracellular space] + H2O [cytosol] + ATP [cytosol] => Cys-Gly [cytosol] + ADP [cytosol] + Phosphate [cytosol] + H+ [cytosol]
   Genes: WP_118365703.1

27. NMN permease (periplasm) (rxn08995_c0)
   Nicotinamide ribonucleotide [extracellular space] <=> Nicotinamide ribonucleotide [cytosol]
   Genes: WP_259335063.1

28. oligopeptide-transporting ATPase (rxn05535_c0), EC 3.6.3.23, 3.A.1.5.-
   Gly-Met [extracellular space] + H2O [cytosol] + ATP [cytosol] => Gly-Met [cytosol] + ADP [cytosol] + Phosphate [cytosol] + H+ [cytosol]
   Genes: WP_118365703.1

29. phosphate-transporting ATPase (rxn05145_c0), EC 3.6.3.27, 3.A.1.7.-, 7.3.2.1
   Phosphate [extracellular space] + H2O [cytosol] + ATP [cytosol] => ADP [cytosol] + 2 Phosphate [cytosol] + H+ [cytosol]
   Genes: WP_118365398.1 or WP_118365822.1 or WP_118365122.1 or WP_004800953.1 or WP_117517417.1 or WP_004799825.1 or WP_118365591.1 or WP_004800451.1 or WP_118365335.1 or WP_118365397.1 or WP_004799216.1 or WP_004799215.1

30. nonpolar-amino-acid-transporting ATPase (rxn05219_c0), EC 3.6.3.22
   L-Methionine [extracellular space] + H2O [cytosol] + ATP [cytosol] => L-Methionine [cytosol] + ADP [cytosol] + Phosphate [cytosol] + H+ [cytosol]
   Genes: (WP_022420345.1 and WP_004800574.1) or WP_118365322.1

31. zinc transport via ABC system (rxn05150_c0), EC 3.A.1.15.-, 7.2.2.s
   Zn2+ [extracellular space] + H2O [cytosol] + ATP [cytosol] => Zn2+ [cytosol] + ADP [cytosol] + Phosphate [cytosol] + H+ [cytosol]
   Genes: WP_004797877.1

32. oligopeptide-transporting ATPase (rxn05533_c0), EC 3.6.3.23, 3.A.1.5.-
   ala-L-asp-L [extracellular space] + H2O [cytosol] + ATP [cytosol] => ala-L-asp-L [cytosol] + ADP [cytosol] + Phosphate [cytosol] + H+ [cytosol]
   Genes: WP_118365703.1

33. Gly-Phe ABC transporters (rxn12850_c0), EC 3.A.1.5.-
   Gly-Phe [extracellular space] + H2O [cytosol] + ATP [cytosol] => ADP [cytosol] + Phosphate [cytosol] + H+ [cytosol] + Gly-Phe [cytosol]
   Genes: WP_118365703.1

34. spermidine transport via ABC system (rxn05175_c0), EC 3.6.3.31
   Spermidine [extracellular space] + H2O [cytosol] + ATP [cytosol] => Spermidine [cytosol] + ADP [cytosol] + Phosphate [cytosol] + H+ [cytosol]
   Genes: WP_118365182.1 or WP_118365183.1 or WP_118365181.1 or WP_004797439.1

35. D-methionine transport via ABC system (rxn05183_c0), EC 7.4.2.j
   D-Methionine [extracellular space] + H2O [cytosol] + ATP [cytosol] => D-Methionine [cytosol] + ADP [cytosol] + Phosphate [cytosol] + H+ [cytosol]
   Genes: WP_022420345.1 and WP_004800574.1

36. Gly-Cys ABC transporters (rxn12848_c0), EC 3.A.1.5.-
   Gly-Cys [extracellular space] + H2O [cytosol] + ATP [cytosol] => ADP [cytosol] + Phosphate [cytosol] + H+ [cytosol] + Gly-Cys [cytosol]
   Genes: WP_118365703.1 or WP_004797519.1 or WP_004797520.1

37. ATP phosphohydrolase (polar-amino-acid-importing) (rxn05151_c0), EC 3.6.3.21
   L-Lysine [extracellular space] + H2O [cytosol] + ATP [cytosol] => L-Lysine [cytosol] + ADP [cytosol] + Phosphate [cytosol] + H+ [cytosol]
   Genes: WP_004797762.1

38. putrescine transport via ABC system (rxn05163_c0), EC 3.6.3.31
   Putrescine [extracellular space] + H2O [cytosol] + ATP [cytosol] => Putrescine [cytosol] + ADP [cytosol] + Phosphate [cytosol] + H+ [cytosol]
   Genes: WP_118365182.1 or WP_118365183.1 or WP_118365181.1 or WP_004797439.1

39. Xanthine ion-coupled transport (rxn05202_c0), EC 2.A.40.-.-
   XAN [extracellular space] + H+ [extracellular space] <=> XAN [cytosol] + H+ [cytosol]
   Genes: WP_022420207.1

40. oligopeptide-transporting ATPase (rxn05547_c0), EC 3.6.3.23, 3.A.1.5.-
   Gly-Gln [extracellular space] + H2O [cytosol] + ATP [cytosol] => ADP [cytosol] + Phosphate [cytosol] + H+ [cytosol] + Gly-Gln [cytosol]
   Genes: WP_118365703.1

41. 3-phenylpropionate transport via proton symport, reversible (periplasm) (rxn09182_c0)
   Phenylpropanoate [extracellular space] + H+ [extracellular space] <=> Phenylpropanoate [cytosol] + H+ [cytosol]
   Genes: WP_022420613.1

42. ATP phosphohydrolase (vitamin B12-importing) (rxn05515_c0), EC 3.6.3.33
   Vitamin B12r [extracellular space] + H2O [cytosol] + ATP [cytosol] => Vitamin B12r [cytosol] + ADP [cytosol] + Phosphate [cytosol] + H+ [cytosol]
   Genes: WP_118365709.1

43. K(+)-importing ATPase (rxn08762_c0), EC 3.6.3.10, 3.6.3.12, 7.2.2.d
   K+ [extracellular space] + H2O [cytosol] + ATP [cytosol] => K+ [cytosol] + ADP [cytosol] + Phosphate [cytosol] + H+ [cytosol]
   Genes: WP_004798817.1 or WP_118365634.1 or WP_118365635.1

44. iron (II) transport via diffusion (extracellular to periplasm) (rxn08475_c0)
   Fe2+ [cytosol] <=> Fe2+ [extracellular space]
   Genes: WP_118365585.1 or WP_259335214.1 or WP_118365409.1 or WP_259335215.1 or WP_118365325.1

45. Gly-Try ABC transporters (rxn12851_c0), EC 3.A.1.5.-
   Gly-Tyr [extracellular space] + H2O [cytosol] + ATP [cytosol] => ADP [cytosol] + Phosphate [cytosol] + H+ [cytosol] + Gly-Tyr [cytosol]
   Genes: WP_118365703.1

46. ATP phosphohydrolase (ferric-ion-transporting) (rxn05195_c0), EC 3.6.3.30, 7.2.2.e
   fe3 [extracellular space] + H2O [cytosol] + ATP [cytosol] => fe3 [cytosol] + ADP [cytosol] + Phosphate [cytosol] + H+ [cytosol]
   Genes: WP_004797554.1

47. Proton sodium antiport (rxn05209_c0)
   Na+ [extracellular space] + H+ [cytosol] <=> Na+ [cytosol] + H+ [extracellular space]
   Genes: WP_220451835.1 or WP_220451834.1 or WP_220451835.1 or WP_220451834.1 or WP_182456175.1 or WP_004797549.1

48. L-methionine S-oxide transport via ABC system (rxn05613_c0)
   L-Methionine S-oxide [extracellular space] + H2O [cytosol] + ATP [cytosol] => ADP [cytosol] + Phosphate [cytosol] + H+ [cytosol] + L-Methionine S-oxide [cytosol]
   Genes: WP_022420345.1 and WP_004800574.1

49. Mercury (Hg+2) ABC transporter (periplasm) (rxn08715_c0)
   Hg2+ [cytosol] + H2O [cytosol] + ATP [cytosol] => Hg2+ [extracellular space] + ADP [cytosol] + Phosphate [cytosol] + H+ [cytosol]
   Genes: WP_118365748.1 or WP_004799063.1

50. oligopeptide-transporting ATPase (rxn05544_c0), EC 3.6.3.23, 3.A.1.5.-
   Ala-Leu [extracellular space] + H2O [cytosol] + ATP [cytosol] => ADP [cytosol] + Phosphate [cytosol] + H+ [cytosol] + Ala-Leu [cytosol]
   Genes: WP_118365703.1

51. oligopeptide-transporting ATPase (rxn05537_c0), EC 3.6.3.23
   gly-asp-L [extracellular space] + H2O [cytosol] + ATP [cytosol] => ADP [cytosol] + Phosphate [cytosol] + H+ [cytosol] + gly-asp-L [cytosol]
   Genes: WP_118365703.1

52. phosphate transport in/out via three Na+ symporter (rxn05313_c0), EC 2.A.58.-.-
   Phosphate [extracellular space] + 3 Na+ [extracellular space] <=> Phosphate [cytosol] + 3 Na+ [cytosol]
   Genes: WP_226812190.1

53. Dipeptide transport via ABC system (gly-pro-L) (rxn05538_c0), EC 3.A.1.5.-
   gly-pro-L [extracellular space] + H2O [cytosol] + ATP [cytosol] => ADP [cytosol] + Phosphate [cytosol] + H+ [cytosol] + gly-pro-L [cytosol]
   Genes: WP_118365703.1

54. sulfate transport in via proton symport (rxn05651_c0), EC 2.A.53.-.-
   Sulfate [extracellular space] + H+ [extracellular space] <=> Sulfate [cytosol] + H+ [cytosol]
   Genes: WP_022420428.1

55. Gly-Leu ABC transporters (rxn12849_c0), EC 3.A.1.5.-
   Gly-Leu [extracellular space] + H2O [cytosol] + ATP [cytosol] => ADP [cytosol] + Phosphate [cytosol] + H+ [cytosol] + Gly-Leu [cytosol]
   Genes: WP_118365703.1

56. nonpolar-amino-acid-transporting ATPase (rxn05179_c0), EC 3.6.3.22
   L-Isoleucine [extracellular space] + H2O [cytosol] + ATP [cytosol] => L-Isoleucine [cytosol] + ADP [cytosol] + Phosphate [cytosol] + H+ [cytosol]
   Genes: WP_118365793.1 or WP_004798352.1 or WP_004798351.1

57. Vitamin ABC transport (rxn05187_c0)
   Vitamin B12 [extracellular space] + H2O [cytosol] + ATP [cytosol] => Vitamin B12 [cytosol] + ADP [cytosol] + Phosphate [cytosol] + H+ [cytosol]
   Genes: WP_118365709.1

58. Dipeptide transport via ABC system (gly-glu) (rxn05534_c0)
   gly-glu-L [extracellular space] + H2O [cytosol] + ATP [cytosol] => ADP [cytosol] + Phosphate [cytosol] + H+ [cytosol] + gly-glu-L [cytosol]
   Genes: WP_118365703.1

59. oligopeptide-transporting ATPase (rxn05540_c0), EC 3.6.3.23, 3.A.1.5.-
   Ala-Gln [extracellular space] + H2O [cytosol] + ATP [cytosol] => ADP [cytosol] + Phosphate [cytosol] + H+ [cytosol] + Ala-Gln [cytosol]
   Genes: WP_118365703.1

60. Uracil permease (rxn05197_c0), EC 2.A.40.-.-
   Uracil [extracellular space] + H+ [extracellular space] <=> H+ [cytosol] + Uracil [cytosol]
   Genes: WP_050750090.1 or WP_050750090.1 or WP_022420207.1

61. Dipeptide transport via ABC system (met-ala) (rxn05536_c0), EC 3.A.1.5.-
   met-L-ala-L [extracellular space] + H2O [cytosol] + ATP [cytosol] => ADP [cytosol] + Phosphate [cytosol] + H+ [cytosol] + met-L-ala-L [cytosol]
   Genes: WP_118365703.1

62. nonpolar-amino-acid-transporting ATPase (rxn05168_c0), EC 3.6.3.22
   L-Valine [extracellular space] + H2O [cytosol] + ATP [cytosol] => L-Valine [cytosol] + ADP [cytosol] + Phosphate [cytosol] + H+ [cytosol]
   Genes: WP_118365793.1 or WP_004798352.1 or WP_004798351.1

63. Dipeptide transport via ABC system (gly-asn) (rxn05546_c0), EC 3.A.1.5.-
   gly-asn-L [extracellular space] + H2O [cytosol] + ATP [cytosol] => gly-asn-L [cytosol] + ADP [cytosol] + Phosphate [cytosol] + H+ [cytosol]
   Genes: WP_118365703.1

64. Potassium uptake (rxn05206_c0), EC 1.A.1.-.-
   K+ [extracellular space] <=> K+ [cytosol]
   Genes: WP_118365617.1

65. oligopeptide-transporting ATPase (rxn05543_c0), EC 3.6.3.23, 3.A.1.5.-
   Ala-His [extracellular space] + H2O [cytosol] + ATP [cytosol] => ADP [cytosol] + Phosphate [cytosol] + H+ [cytosol] + Ala-His [cytosol]
   Genes: WP_118365703.1

66. 2-Aminoethylphosphonate transport via ABC system (rxn30453_c0)
   Ciliatine [extracellular space] + H2O [cytosol] + ATP [cytosol] => ADP [cytosol] + Phosphate [cytosol] + H+ [cytosol] + Ciliatine [cytosol]
   Genes: WP_118365343.1 or WP_004798296.1 or WP_118365344.1

67. Adenosylcobalamin transport via ABC system (periplasm) (rxn08070_c0), EC 3.6.3.33
   Calomide [extracellular space] + H2O [cytosol] + ATP [cytosol] => Calomide [cytosol] + ADP [cytosol] + Phosphate [cytosol] + H+ [cytosol]
   Genes: WP_118365709.1

68. H2Ot5 (rxn05319_c0)
   H2O [cytosol] => H2O [extracellular space]

69. Mg2+-importing ATPase (rxn08924_c0), EC 3.6.3.2, 7.2.2.m
   Mg [extracellular space] + H2O [cytosol] + ATP [cytosol] => Mg [cytosol] + ADP [cytosol] + Phosphate [cytosol] + H+ [cytosol]

70. CO2 transporter via diffusion (rxn05467_c0)
   CO2 [extracellular space] <=> CO2 [cytosol]

71. CoA transporter (rxn10832_c0)
   CoA [extracellular space] => CoA [cytosol]

72. Transport of 7,8-diaminononanoate, extracellular (rxn09689_c0)
   7-8-Diaminononanoate [cytosol] + H+ [cytosol] => H+ [extracellular space] + 7-8-Diaminononanoate [extracellular space]

73. S-adenosylmethionine permease SAM3 (rxn09696_c0)
   S-Adenosyl-L-methionine [extracellular space] + H+ [extracellular space] => S-Adenosyl-L-methionine [cytosol] + H+ [cytosol]

74. riboflavin transport in via proton symport (rxn05645_c0)
   H+ [extracellular space] + Riboflavin [extracellular space] => H+ [cytosol] + Riboflavin [cytosol]

75. Heme transport via ABC system (rxn05148_c0)
   H2O [cytosol] + ATP [cytosol] + Heme [extracellular space] => ADP [cytosol] + Phosphate [cytosol] + Heme [cytosol] + H+ [cytosol]

76. Thiamine transporter (rxn09657_c0)
   H+ [extracellular space] + Thiamin [extracellular space] => H+ [cytosol] + Thiamin [cytosol]

77. L-tryptophan transport in via proton symport (rxn05663_c0), EC 2.A.3.1.-
   L-Tryptophan [extracellular space] + H+ [extracellular space] => L-Tryptophan [cytosol] + H+ [cytosol]

78. manganese transport in via proton symport (rxn05618_c0), EC 2.A.55.-.-
   Mn2+ [extracellular space] + H+ [extracellular space] => Mn2+ [cytosol] + H+ [cytosol]

79. cobalt (Co+2) transport via diffusion (extracellular to periplasm) (rxn08241_c0)
   Co2+ [extracellular space] => Co2+ [cytosol]

80. Transport of 8-amino-7-oxononanoate, extracellular (rxn09701_c0)
   H+ [extracellular space] + 8-Amino-7-oxononanoate [extracellular space] => H+ [cytosol] + 8-Amino-7-oxononanoate [cytosol]

81. folate transport via proton simport (rxn05255_c0)
   H+ [extracellular space] + Folate [extracellular space] => H+ [cytosol] + Folate [cytosol]

82. 1,2 diacylglycerol transport via flipping (periplasm to cytoplasm, n-C18:0) (rxn07917_c0)
   1,2-Diacyl-sn-glycerol dioctadecanoyl [extracellular space] => 1,2-Diacyl-sn-glycerol dioctadecanoyl [cytosol]

83. Reduced glutathione via ABC system (periplasm) (rxn08676_c0), EC 7.4.2.i
   H2O [cytosol] + ATP [cytosol] + GSH [extracellular space] => ADP [cytosol] + Phosphate [cytosol] + GSH [cytosol] + H+ [cytosol]

84. Chloride/proton antiport (rxn08233_c0)
   H+ [cytosol] + 2 Cl- [extracellular space] => H+ [extracellular space] + 2 Cl- [cytosol]

85. magnesium (Mg+2) transport in/out via proton antiport (periplasm) (rxn08921_c0)
   2 H+ [cytosol] + Mg [extracellular space] => 2 H+ [extracellular space] + Mg [cytosol]

86. TRANS-RXNBWI-115525 (rxn29260_c0)
   H+ [cytosol] + fe3 [extracellular space] => H+ [extracellular space] + fe3 [cytosol]

87. succinate transport via proton symport (2 H) (rxn10154_c0)
   Succinate [extracellular space] + 2 H+ [extracellular space] => Succinate [cytosol] + 2 H+ [cytosol]

88. ornithine transport via ABC system (rxn05156_c0), EC 3.6.3.21
   H2O [cytosol] + Ornithine [extracellular space] + ATP [cytosol] => Phosphate [cytosol] + Ornithine [cytosol] + ADP [cytosol] + H+ [cytosol]
   Genes: WP_004797762.1

89. arginine/ornithine antiporter (periplasm) (rxn08153_c0)
   L-Arginine [extracellular space] + Ornithine [cytosol] <=> L-Arginine [cytosol] + Ornithine [extracellular space]
   Genes: WP_022420341.1

90. Copper transport via ABC system (rxn10481_c0)
   Cu2+ [extracellular space] + H2O [cytosol] + ATP [cytosol] => Cu2+ [cytosol] + ADP [cytosol] + Phosphate [cytosol] + H+ [cytosol]
   Genes: WP_118365748.1 or WP_004799063.1

91. Copper-transporting ATPase (rxn05528_c0), EC 3.6.3.-, 3.6.3.4, 3.A.3.-.-
   H2O [cytosol] + ATP [cytosol] + Cu2+ [cytosol] => ADP [cytosol] + Phosphate [cytosol] + Cu2+ [extracellular space] + H+ [cytosol]
   Genes: WP_118365748.1 or WP_004799063.1

92. cytochrome-aa oxidase (2 protons translocated) (rxn14424_c0)
   cytochrome-aa-red [cytosol] + 0.5 O2 [cytosol] + 4 H+ [cytosol] => cytochrome-aa-ox [cytosol] + H2O [cytosol] + 2 H+ [extracellular space]

93. cytochrome-aa reductase (menaquinol: 2 protons) (rxn14423_c0)
   Menaquinol 8 [cytosol] + cytochrome-aa-ox [cytosol] => 2 H+ [extracellular space] + Menaquinone 8 [cytosol] + cytochrome-aa-red [cytosol]

Genes: WP_004797762.1, WP_022420345.1, WP_004800574.1, WP_118365748.1, WP_004799063.1, WP_118365703.1, WP_118365704.1, WP_118365755.1, WP_118365709.1, WP_259335161.1, WP_182456175.1, WP_118365793.1, WP_004798352.1, WP_004798351.1, WP_259335162.1, WP_118365780.1, WP_004800419.1, WP_022420341.1, WP_220451863.1, WP_022420890.1, WP_259335063.1, WP_118365398.1, WP_118365822.1, WP_118365122.1, WP_004800953.1, WP_117517417.1, WP_004799825.1, WP_118365591.1, WP_004800451.1, WP_118365335.1, WP_118365397.1, WP_004799216.1, WP_004799215.1, WP_118365322.1, WP_004797877.1, WP_118365899.1, WP_259335184.1, WP_118365182.1, WP_118365183.1, WP_118365181.1, WP_004797439.1, WP_004797519.1, WP_004797520.1, WP_022420207.1, WP_022420613.1, WP_004798817.1, WP_118365634.1, WP_118365635.1, WP_022420481.1, WP_118365239.1, WP_022420858.1, WP_259335186.1, WP_004798584.1, WP_004797930.1, WP_004797941.1, WP_022419725.1, WP_220451841.1, WP_022419791.1, WP_004798513.1, WP_118365150.1, WP_004799937.1, WP_022420058.1, WP_022420482.1, WP_118365749.1, WP_118365881.1, WP_004798511.1, WP_022420485.1, WP_118365238.1, WP_004800701.1, WP_118365585.1, WP_259335214.1, WP_118365409.1, WP_259335215.1, WP_118365325.1, WP_004797554.1, WP_220451835.1, WP_220451834.1, WP_004797549.1, WP_259335182.1, WP_022420801.1, WP_259335231.1, WP_259335183.1, WP_118365756.1, WP_004800853.1, WP_226812190.1, WP_022420428.1, WP_050750090.1, WP_118365617.1, WP_118365488.1, WP_022420281.1, WP_220451864.1, WP_004800977.1, WP_118365916.1, WP_004798755.1, WP_022419891.1, WP_118365248.1, WP_004798650.1, WP_022419889.1, WP_004798449.1, WP_022420575.1, WP_118365947.1, WP_118365850.1, WP_259335227.1, WP_259335239.1, WP_022420217.1, WP_022420787.1, WP_022420282.1, WP_022420573.1, WP_118365343.1, WP_004798296.1, WP_118365344.1